# Metabolic pathways - Acinetobacter chinensis (part 6 of 7)
KEGG pathway achi01100
Organism: Acinetobacter chinensis (Prokaryotes > Bacteria > other Gammaproteobacteria > Acinetobacter)
The steps and any description are KEGG's general ones. This genome's genes are matched to them by orthology.

Further reactions
  (S)-3-Hydroxyisobutyrate <=> (S)-Methylmalonate semialdehyde. (S)-3-Hydroxyisobutyrate + NAD+ <=> (S)-Methylmalonate semialdehyde + NADH + H+ (R05066, EC 1.1.1.31). Catalysed by 3-hydroxyisobutyrate dehydrogenase: CDG60_10010.
  (S)-Methylmalonate semialdehyde <=> Methylmalonate. (S)-Methylmalonate semialdehyde + NAD+ + H2O <=> Methylmalonate + NADH + H+ (R03869, EC 1.2.1.3). Catalysed by aldehyde dehydrogenase (NAD+): CDG60_14160.
  (9Z,12Z,15Z)-Octadecatrienoic acid <=> Phosphatidylcholine. Phosphatidylcholine + H2O <=> 1-Acyl-sn-glycero-3-phosphocholine + (9Z,12Z,15Z)-Octadecatrienoic acid (R07859, EC 3.1.1.4). Catalysed by phospholipase A1/A2: CDG60_08390.
  (9Z,12Z,15Z)-Octadecatrienoic acid <=> Phosphatidylcholine. Phosphatidylcholine + H2O <=> 2-Acyl-sn-glycero-3-phosphocholine + (9Z,12Z,15Z)-Octadecatrienoic acid (R07860, EC 3.1.1.32). Catalysed by phospholipase A1/A2: CDG60_08390.
  D-Phenylalanine <=> Phenylpyruvate. D-Phenylalanine + H2O + Quinone <=> Phenylpyruvate + Ammonia + Hydroquinone (R01374, EC 1.4.5.1). Catalysed by D-amino-acid dehydrogenase: CDG60_04485, CDG60_08150.
  2-Phenylacetamide <=> Phenylacetic acid. 2-Phenylacetamide + H2O <=> Phenylacetic acid + Ammonia (R02540, EC 3.5.1.4). Catalysed by amidase: CDG60_08865.
  3-Fumarylpyruvate <=> Fumarate + Pyruvate. 3-Fumarylpyruvate + H2O <=> Fumarate + Pyruvate (R01085, EC 3.7.1.20). Catalysed by fumarylpyruvate hydrolase: CDG60_14150.
  L-Phenylalanine <=> 2-Phenylacetamide. L-Phenylalanine + Oxygen <=> 2-Phenylacetamide + CO2 (R00698, EC 1.11.1.21). Catalysed by catalase-peroxidase: katG (CDG60_03040).
  (S)-4-Hydroxymandelate <=> 4-Hydroxyphenylglyoxylate. (S)-4-Hydroxymandelate + Oxygen <=> 4-Hydroxyphenylglyoxylate + Hydrogen peroxide (R06633, EC 1.1.3.46). Catalysed by 4-hydroxymandelate oxidase: CDG60_15615.
  4-Hydroxyphenylacetate <=> 3,4-Dihydroxyphenylacetate. 4-Hydroxyphenylacetate + Oxygen + NADH + H+ <=> 3,4-Dihydroxyphenylacetate + NAD+ + H2O (R02698, EC 1.14.14.9). Catalysed by 4-hydroxyphenylacetate 3-monooxygenase: CDG60_14185.
  4-Coumaryl alcohol <=> p-Hydroxyphenyl lignin (R04007, EC 1.11.1.21). Catalysed by catalase-peroxidase: katG.
  Coniferyl alcohol <=> Guaiacyl lignin (R02596, EC 1.11.1.21). Catalysed by catalase-peroxidase: katG.
  Sinapyl alcohol <=> Syringyl lignin (R03919, EC 1.11.1.21). Catalysed by catalase-peroxidase: katG.
  Itaconate <=> Itaconyl-CoA. ATP + Itaconate + CoA <=> ADP + Orthophosphate + Itaconyl-CoA (R02404, EC 6.2.1.5). Catalysed by succinyl-CoA synthetase alpha subunit: CDG60_05620; succinyl-CoA synthetase beta subunit: CDG60_05615.
  GTP <=> GMP. GTP + H2O <=> GMP + Diphosphate (R00426, EC 3.6.1.9). Catalysed by nucleoside triphosphate diphosphatase: CDG60_15120.
  GTP <=> Guanosine 3'-diphosphate 5'-triphosphate. ATP + GTP <=> AMP + Guanosine 3'-diphosphate 5'-triphosphate (R00429, EC 2.7.6.5). Catalysed by GTP pyrophosphokinase: CDG60_03700; GTP diphosphokinase / guanosine-3',5'-bis(diphosphate) 3'-diphosphatase: CDG60_16555.
  Guanosine 3'-diphosphate 5'-triphosphate <=> Guanosine 3',5'-bis(diphosphate). Guanosine 3'-diphosphate 5'-triphosphate + H2O <=> Guanosine 3',5'-bis(diphosphate) + Orthophosphate (R03409, EC 3.6.1.11, 3.6.1.40). Catalysed by exopolyphosphatase / guanosine-5'-triphosphate,3'-diphosphate pyrophosphatase: ppx (CDG60_14950).
  Guanosine 3',5'-bis(diphosphate) <=> GDP. Guanosine 3',5'-bis(diphosphate) + H2O <=> GDP + Diphosphate (R00336, EC 3.1.7.2). Catalysed by GTP diphosphokinase / guanosine-3',5'-bis(diphosphate) 3'-diphosphatase: CDG60_16555.
  GTP <=> 3',5'-Cyclic GMP. GTP <=> 3',5'-Cyclic GMP + Diphosphate (R00434, EC 4.6.1.1). Catalysed by adenylate cyclase: CDG60_10100.
  Guanine <=> GMP. GMP + Diphosphate <=> Guanine + 5-Phospho-alpha-D-ribose 1-diphosphate (R01229, EC 2.4.2.22, 2.4.2.8). Catalysed by hypoxanthine phosphoribosyltransferase: hpt (CDG60_18070); xanthine phosphoribosyltransferase: CDG60_15535.
  Xanthine <=> Xanthosine 5'-phosphate. Xanthosine 5'-phosphate + Diphosphate <=> Xanthine + 5-Phospho-alpha-D-ribose 1-diphosphate (R02142, EC 2.4.2.22, 2.4.2.8). Catalysed by hypoxanthine phosphoribosyltransferase: hpt; xanthine phosphoribosyltransferase: CDG60_15535.
  Xanthosine 5'-phosphate <=> Xanthosine. Xanthosine 5'-phosphate + H2O <=> Xanthosine + Orthophosphate (R02719, EC 3.1.3.5). Catalysed by 5'/3'-nucleotidase: surE; 5'-nucleotidase / UDP-sugar diphosphatase: CDG60_00840.
  Xanthosine <=> Xanthine. Xanthosine + Orthophosphate <=> Xanthine + alpha-D-Ribose 1-phosphate (R02297, EC 2.4.2.1). Catalysed by purine/pyrimidine-nucleoside phosphorylase: CDG60_02470, CDG60_07980.
  dGTP <=> dGMP. dGTP + H2O <=> dGMP + Diphosphate (R01855, EC 3.6.1.-). Catalysed by XTP/dITP diphosphohydrolase: rdgB (CDG60_15655).
  dGTP <=> Deoxyguanosine. dGTP + H2O <=> Deoxyguanosine + Triphosphate (R01856, EC 3.1.5.1). Catalysed by dGTPase: CDG60_06715.
  Deoxyguanosine <=> dGMP. dGMP + H2O <=> Deoxyguanosine + Orthophosphate (R01968, EC 3.1.3.5). Catalysed by 5'/3'-nucleotidase: surE; 5'-nucleotidase / UDP-sugar diphosphatase: CDG60_00840.
  Dihydrofolate <=> Folate. Dihydrofolate + NAD+ <=> Folate + NADH + H+ (R02235, EC 1.5.1.3). Catalysed by dihydrofolate reductase: CDG60_15715.
  Folate <=> Tetrahydrofolate. Tetrahydrofolate + 2 NAD+ <=> Folate + 2 NADH + 2 H+ (R00937, EC 1.5.1.3). Catalysed by dihydrofolate reductase: CDG60_15715.
  Tetrahydrofolate <=> 10-Formyltetrahydrofolate. 10-Formyltetrahydrofolate + H2O <=> Formate + Tetrahydrofolate (R00944, EC 3.5.1.10). Catalysed by formyltetrahydrofolate deformylase: purU (CDG60_03335).
  Folinic acid <=> 5,10-Methenyltetrahydrofolate. ATP + Folinic acid + H+ <=> ADP + Orthophosphate + 5,10-Methenyltetrahydrofolate (R02301, EC 6.3.3.2). Catalysed by 5-formyltetrahydrofolate cyclo-ligase: CDG60_12660.
  Tetrahydrofolate <=> 10-Formyltetrahydrofolate. L-Methionyl-tRNA + 10-Formyltetrahydrofolate <=> Tetrahydrofolate + N-Formylmethionyl-tRNA (R03940, EC 2.1.2.9). Catalysed by methionyl-tRNA formyltransferase: CDG60_17845.
  Tetrahydrofolate <=> 5,10-Methenyltetrahydrofolate. 5'-Phosphoribosylglycinamide + 5,10-Methenyltetrahydrofolate + H2O <=> 5'-Phosphoribosyl-N-formylglycinamide + Tetrahydrofolate (R04326, EC 2.1.2.2). Catalysed by phosphoribosylglycinamide formyltransferase 1: CDG60_06585.
  Folate <=> Tetrahydrofolate. Tetrahydrofolate + 2 NADP+ <=> Folate + 2 NADPH + 2 H+ (R00940, EC 1.5.1.3). Catalysed by dihydrofolate reductase: CDG60_15715.
  Dihydrofolate <=> Folate. Dihydrofolate + NADP+ <=> Folate + NADPH + H+ (R02236, EC 1.5.1.3). Catalysed by dihydrofolate reductase: CDG60_15715.
  L-Methionine <=> Methanethiol. O-Acetyl-L-homoserine + Methanethiol <=> L-Methionine + Acetate (R00651, EC 2.5.1.49). Catalysed by O-acetylhomoserine (thiol)-lyase: CDG60_16890.
  Thiosulfate <=> Sulfite. Thiosulfate + Cyanide ion <=> Sulfite + Thiocyanate (R01931, EC 2.8.1.1). Catalysed by thiosulfate/3-mercaptopyruvate sulfurtransferase: CDG60_17600.
  P1,P4-Bis(5'-adenosyl)tetraphosphate <=> ADP. P1,P4-Bis(5'-adenosyl)tetraphosphate + H2O <=> 2 ADP (R00125, EC 3.6.1.41). Catalysed by bis(5'-nucleosyl)-tetraphosphatase (symmetrical): CDG60_04200.
  Adenosine <=> Adenine. Adenosine + Orthophosphate <=> Adenine + alpha-D-Ribose 1-phosphate (R01561, EC 2.4.2.1). Catalysed by purine-nucleoside/S-methyl-5'-thioadenosine phosphorylase / adenosine deaminase: pgeF; purine/pyrimidine-nucleoside phosphorylase: CDG60_02470, CDG60_07980.
  AMP <=> Adenine. AMP + Diphosphate <=> Adenine + 5-Phospho-alpha-D-ribose 1-diphosphate (R00190, EC 2.4.2.7). Catalysed by adenine phosphoribosyltransferase: CDG60_13190.
  ATP <=> AMP. ATP + H2O <=> AMP + Diphosphate (R00087, EC 3.6.1.9). Catalysed by nucleoside triphosphate diphosphatase: CDG60_15120.
  ATP <=> 3',5'-Cyclic AMP. ATP <=> 3',5'-Cyclic AMP + Diphosphate (R00089, EC 4.6.1.1). Catalysed by adenylate cyclase: CDG60_10100.
  3',5'-Cyclic AMP <=> AMP. 3',5'-Cyclic AMP + H2O <=> AMP (R00191, EC 3.1.4.53). Catalysed by 3',5'-cyclic-AMP phosphodiesterase: CDG60_02090.
  dADP <=> dAMP. ATP + dAMP <=> ADP + dADP (R01547, EC 2.7.4.3). Catalysed by adenylate kinase: CDG60_12730.
  dAMP <=> Deoxyadenosine. dAMP + H2O <=> Deoxyadenosine + Orthophosphate (R02088, EC 3.1.3.5). Catalysed by 5'/3'-nucleotidase: surE; 5'-nucleotidase / UDP-sugar diphosphatase: CDG60_00840.
  Dimethyl sulfone <=> Methanesulfonic acid. Dimethyl sulfone + 2 Reduced FMN + 2 Oxygen <=> Methanesulfonic acid + Formaldehyde + 2 FMN + 2 H2O (R10203, EC 1.14.14.35). Catalysed by dimethylsulfone monooxygenase: sfnG (CDG60_17225).
  Methanesulfonic acid <=> Sulfite. Methanesulfonic acid + Reduced FMN + Oxygen <=> FMN + Sulfite + H2O + Formaldehyde (R10206, EC 1.14.14.34, 1.14.14.5). Catalysed by FMN reductase: CDG60_09175, msuE (CDG60_17220); alkanesulfonate monooxygenase: ssuD (CDG60_00945).
  Cob(I)yrinate a,c diamide <=> Adenosyl cobyrinate a,c diamide. Cob(I)yrinate a,c diamide + ATP <=> Adenosyl cobyrinate a,c diamide + Triphosphate (R05220, EC 2.5.1.17). Catalysed by cob(I)alamin adenosyltransferase: CDG60_03970.
  1-(5'-Phosphoribosyl)-5-amino-4-imidazolecarboxamide <=> 5-Amino-4-imidazolecarboxyamide. 1-(5'-Phosphoribosyl)-5-amino-4-imidazolecarboxamide + Diphosphate <=> 5-Amino-4-imidazolecarboxyamide + 5-Phospho-alpha-D-ribose 1-diphosphate (R04378, EC 2.4.2.7). Catalysed by adenine phosphoribosyltransferase: CDG60_13190.
  Hypoxanthine <=> Adenine. Adenine + H2O <=> Hypoxanthine + Ammonia (R01244, EC 3.5.4.2). Catalysed by adenine deaminase: CDG60_11080.
  IMP <=> Hypoxanthine. IMP + Diphosphate <=> Hypoxanthine + 5-Phospho-alpha-D-ribose 1-diphosphate (R01132, EC 2.4.2.8). Catalysed by hypoxanthine phosphoribosyltransferase: hpt.
  Dimethylallyl diphosphate <=> tRNA containing 6-isopentenyladenosine. Dimethylallyl diphosphate + tRNA adenine <=> Diphosphate + tRNA containing 6-isopentenyladenosine (R01122, EC 2.5.1.75). Catalysed by tRNA dimethylallyltransferase: miaA (CDG60_10430).
  3-Methyl-2-oxobutanoic acid <=> L-Valine. L-Valine + Pyruvate <=> 3-Methyl-2-oxobutanoic acid + L-Alanine (R01215, EC 2.6.1.66). Catalysed by alanine-synthesizing transaminase: CDG60_10790.
  D-Fructose 1-phosphate <=> Glycerone phosphate. D-Fructose 1-phosphate <=> Glycerone phosphate + D-Glyceraldehyde (R02568, EC 4.1.2.13). Catalysed by fructose-bisphosphate aldolase, class II: CDG60_07945.
  CTP <=> CMP. CTP + H2O <=> CMP + Diphosphate (R00515, EC 3.6.1.9, 3.6.1.-). Catalysed by nucleoside triphosphate diphosphatase: CDG60_15120; nucleoside triphosphate pyrophosphatase: CDG60_14010.
  CMP <=> Cytidine. CMP + H2O <=> Cytidine + Orthophosphate (R00511, EC 3.1.3.5). Catalysed by 5'/3'-nucleotidase: surE; 5'-nucleotidase / UDP-sugar diphosphatase: CDG60_00840.
  Cytidine <=> Cytosine. Cytidine + Orthophosphate <=> Cytosine + alpha-D-Ribose 1-phosphate (R02296, EC 2.4.2.2). Catalysed by purine/pyrimidine-nucleoside phosphorylase: CDG60_02470, CDG60_07980.
  CDP <=> CMP. ATP + CMP <=> ADP + CDP (R00512, EC 2.7.4.25). Catalysed by CMP/dCMP kinase: CDG60_10295.
  dCTP <=> dUTP. dCTP + H2O <=> dUTP + Ammonia (R02325, EC 3.5.4.13). Catalysed by dCTP deaminase: CDG60_13685.
  dUDP <=> dUMP. ATP + dUMP <=> ADP + dUDP (R02098, EC 2.7.4.9). Catalysed by dTMP kinase: CDG60_06875.
  L-Serine <=> 5,10-Methylenetetrahydromethanopterin. L-Serine + 5,6,7,8-Tetrahydromethanopterin <=> 5,10-Methylenetetrahydromethanopterin + Glycine + H2O (R09099, EC 2.1.2.1). Catalysed by glycine hydroxymethyltransferase: CDG60_12120.
  N-Acetyl-D-glucosamine <=> N-Acetyl-alpha-D-glucosamine 1-phosphate. N-Acetyl-D-glucosamine + ATP <=> N-Acetyl-alpha-D-glucosamine 1-phosphate + ADP (R08968, EC 2.7.1.162, 2.7.1.-). Catalysed by N-acetylmuramate 1-kinase: CDG60_10410.
  Chitobiose <=> N-Acetyl-D-glucosamine. Chitobiose + H2O <=> 2 N-Acetyl-D-glucosamine (R00022, EC 3.2.1.52). Catalysed by beta-N-acetylhexosaminidase: CDG60_03390.
  Uroporphyrinogen I <=> Coproporphyrinogen I. Uroporphyrinogen I <=> Coproporphyrinogen I + 4 CO2 (R04972, EC 4.1.1.37). Catalysed by uroporphyrinogen decarboxylase: CDG60_13055.
  Heme <=> Heme O. Heme + H2O + trans,trans-Farnesyl diphosphate <=> Heme O + Diphosphate (R07411, EC 2.5.1.141). Catalysed by heme o synthase: CDG60_07305.
  Hydroxyproline <=> L-1-Pyrroline-3-hydroxy-5-carboxylate. Hydroxyproline + NAD+ <=> L-1-Pyrroline-3-hydroxy-5-carboxylate + NADH + H+ (R03291, EC 1.5.1.2). Catalysed by pyrroline-5-carboxylate reductase: CDG60_14935.
  Hydroxyproline <=> L-1-Pyrroline-3-hydroxy-5-carboxylate. Hydroxyproline + NADP+ <=> L-1-Pyrroline-3-hydroxy-5-carboxylate + NADPH + H+ (R03293, EC 1.5.1.2). Catalysed by pyrroline-5-carboxylate reductase: CDG60_14935.
  alpha-D-Ribose 1-phosphate <=> D-Ribose 5-phosphate (R01057, EC 5.4.2.2). Catalysed by phosphomannomutase / phosphoglucomutase: CDG60_04635.
  UMP <=> UTP. UTP + H2O <=> UMP + Diphosphate (R00662, EC 3.6.1.9, 3.6.1.-). Catalysed by nucleoside triphosphate diphosphatase: CDG60_15120; nucleoside triphosphate pyrophosphatase: CDG60_14010.
  UMP <=> Uridine. UMP + H2O <=> Uridine + Orthophosphate (R00963, EC 3.1.3.5). Catalysed by 5'/3'-nucleotidase: surE; 5'-nucleotidase / UDP-sugar diphosphatase: CDG60_00840.
  UMP <=> Uracil. UMP + Diphosphate <=> Uracil + 5-Phospho-alpha-D-ribose 1-diphosphate (R00966, EC 2.4.2.9). Catalysed by uracil phosphoribosyltransferase: CDG60_13815.
  Thiamin diphosphate <=> Thiamin monophosphate. Thiamin diphosphate + H2O <=> Thiamin monophosphate + Orthophosphate (R00615, EC 3.6.1.-). Catalysed by ribosome biogenesis GTPase / thiamine phosphate phosphatase: rsgA.
  Thiamin diphosphate <=> Thiamin triphosphate. Thiamin diphosphate + ADP <=> Thiamin triphosphate + AMP (R11319, EC 2.7.4.3). Catalysed by adenylate kinase: CDG60_12730.
  1-Phosphatidyl-D-myo-inositol <=> Inositol 1-phosphate. 1-Phosphatidyl-D-myo-inositol + H2O <=> Inositol 1-phosphate + 1,2-Diacyl-sn-glycerol (R03332, EC 3.1.4.3). Catalysed by phospholipase C: CDG60_10830, CDG60_17785.
  Inositol 1-phosphate <=> myo-Inositol. Inositol 1-phosphate + H2O <=> myo-Inositol + Orthophosphate (R01185, EC 3.1.3.25). Catalysed by myo-inositol-1(or 4)-monophosphatase: CDG60_16145.
  Menaquinone <=> Menaquinol. Menaquinone + H+ + NADH <=> Menaquinol + NAD+ (R02964, EC 1.6.5.2). Catalysed by NAD(P)H dehydrogenase (quinone): CDG60_02420; NAD(P)H dehydrogenase (quinone): CDG60_03370, CDG60_05480.
  2-Polyprenyl-6-methoxyphenol <=> 2-Polyprenyl-6-methoxy-1,4-benzoquinone. 2-Polyprenyl-6-methoxyphenol + Oxygen <=> 2-Polyprenyl-6-methoxy-1,4-benzoquinone + H2O (R08773, EC 1.14.13.-). Catalysed by 2-octaprenyl-6-methoxyphenol hydroxylase: CDG60_06000.
  2-Polyprenyl-6-methoxy-1,4-benzoquinone <=> 2-Polyprenyl-3-methyl-6-methoxy-1,4-benzoquinone. 2-Polyprenyl-6-methoxy-1,4-benzoquinone + S-Adenosyl-L-methionine <=> 2-Polyprenyl-3-methyl-6-methoxy-1,4-benzoquinone + S-Adenosyl-L-homocysteine (R08774). Catalysed by demethylmenaquinone methyltransferase / 2-methoxy-6-polyprenyl-1,4-benzoquinol methylase: ubiE.
  2-Polyprenyl-3-methyl-6-methoxy-1,4-benzoquinone <=> 2-Polyprenyl-3-methyl-5-hydroxy-6-methoxy-1,4-benzoquinone. 2-Polyprenyl-3-methyl-6-methoxy-1,4-benzoquinone + Reduced acceptor + Oxygen <=> 2-Polyprenyl-3-methyl-5-hydroxy-6-methoxy-1,4-benzoquinone + Acceptor + H2O (R08775, EC 1.14.13.-). Catalysed by 3-demethoxyubiquinol 3-hydroxylase: coq7.
  Links Ubiquinol and Ubiquinone. 2 Ubiquinol + Oxygen + 4 H+ <=> 2 Ubiquinone + 2 H2O + 4 H+ (R11325, EC 7.1.1.7). Catalysed by cytochrome bd ubiquinol oxidase subunit I: CDG60_01315, CDG60_08340, CDG60_09475; cytochrome bd ubiquinol oxidase subunit II: cydB (CDG60_01310), cydB (CDG60_08335), cydB (CDG60_09470).
  Links Ubiquinol and Ubiquinone. 2 Ubiquinol + Oxygen + 8 H+ <=> 2 Ubiquinone + 2 H2O + 8 H+ (R11335, EC 7.1.1.3). Catalysed by cytochrome o ubiquinol oxidase subunit II: cyoA (CDG60_07325); cytochrome o ubiquinol oxidase subunit I: cyoB (CDG60_07320).
  meso-2,6-Diaminoheptanedioate <=> UDP-N-acetylmuramoyl-L-alanyl-gamma-D-glutamyl-meso-2,6-diaminopimelate. ATP + UDP-N-acetylmuramoyl-L-alanyl-D-glutamate + meso-2,6-Diaminoheptanedioate <=> ADP + Orthophosphate + UDP-N-acetylmuramoyl-L-alanyl-gamma-D-glutamyl-meso-2,6-diaminopimelate (R02788, EC 6.3.2.13). Catalysed by UDP-N-acetylmuramoyl-L-alanyl-D-glutamate--2,6-diaminopimelate ligase: CDG60_16790.
  UDP-N-acetylmuramoyl-L-alanyl-gamma-D-glutamyl-meso-2,6-diaminopimelate <=> UDP-N-acetylmuramoyl-L-alanyl-D-glutamyl-6-carboxy-L-lysyl-D-alanyl-D-alanine. ATP + UDP-N-acetylmuramoyl-L-alanyl-gamma-D-glutamyl-meso-2,6-diaminopimelate + D-Alanyl-D-alanine <=> ADP + Orthophosphate + UDP-N-acetylmuramoyl-L-alanyl-D-glutamyl-6-carboxy-L-lysyl-D-alanyl-D-alanine (R04617, EC 6.3.2.10). Catalysed by UDP-N-acetylmuramoyl-tripeptide--D-alanyl-D-alanine ligase: murF (CDG60_16785).
  UDP-N-acetylmuramoyl-L-alanyl-D-glutamyl-6-carboxy-L-lysyl-D-alanyl-D-alanine <=> Undecaprenyl-diphospho-N-acetylmuramoyl-L-alanyl-D-glutamyl-meso-2,6-diaminopimeloyl-D-alanyl-D-alanine. UDP-N-acetylmuramoyl-L-alanyl-D-glutamyl-6-carboxy-L-lysyl-D-alanyl-D-alanine + di-trans,poly-cis-Undecaprenyl phosphate <=> UMP + Undecaprenyl-diphospho-N-acetylmuramoyl-L-alanyl-D-glutamyl-meso-2,6-diaminopimeloyl-D-alanyl-D-alanine (R05630, EC 2.7.8.13). Catalysed by phospho-N-acetylmuramoyl-pentapeptide-transferase: CDG60_16780.
  Undecaprenyl-diphospho-N-acetylmuramoyl-L-alanyl-D-glutamyl-meso-2,6-diaminopimeloyl-D-alanyl-D-alanine <=> Undecaprenyl-diphospho-N-acetylmuramoyl-(N-acetylglucosamine)-L-alanyl-D-glutamyl-meso-2,6-diaminopimeloyl-D-alanyl-D-alanine. Undecaprenyl-diphospho-N-acetylmuramoyl-L-alanyl-D-glutamyl-meso-2,6-diaminopimeloyl-D-alanyl-D-alanine + UDP-N-acetyl-alpha-D-glucosamine <=> Undecaprenyl-diphospho-N-acetylmuramoyl-(N-acetylglucosamine)-L-alanyl-D-glutamyl-meso-2,6-diaminopimeloyl-D-alanyl-D-alanine + UDP (R05032, EC 2.4.1.227). Catalysed by UDP-N-acetylglucosamine--N-acetylmuramyl-(pentapeptide) pyrophosphoryl-undecaprenol N-acetylglucosamine transferase: murG (CDG60_17395).
  UDP-glucose <=> D-Glucose 1-phosphate. UDP-glucose + H2O <=> UMP + D-Glucose 1-phosphate (R00287, EC 3.6.1.9). Catalysed by nucleoside triphosphate diphosphatase: CDG60_15120.
  D-Glucuronolactone <=> D-Glucarate. D-Glucuronolactone + NAD+ + 2 H2O <=> D-Glucarate + NADH + H+ (R02957, EC 1.2.1.3). Catalysed by aldehyde dehydrogenase (NAD+): CDG60_14160.
  O-Succinyl-L-homoserine <=> L-Homocysteine. O-Succinyl-L-homoserine + Hydrogen sulfide <=> L-Homocysteine + Succinate (R01288, EC 2.5.1.-). Catalysed by O-succinylhomoserine sulfhydrylase: CDG60_10000.
  Indole-3-acetaldehyde <=> Indole-3-acetate. Indole-3-acetaldehyde + NAD+ + H2O <=> Indole-3-acetate + NADH + H+ (R02678, EC 1.2.1.3). Catalysed by aldehyde dehydrogenase (NAD+): CDG60_14160.
  (Indol-3-yl)acetamide <=> Indole-3-acetate. (Indol-3-yl)acetamide + H2O <=> Indole-3-acetate + Ammonia (R03096, EC 3.5.1.4). Catalysed by amidase: CDG60_08865.
  3-Oxoadipyl-CoA <=> 3-Oxoadipate. Succinyl-CoA + 3-Oxoadipate <=> Succinate + 3-Oxoadipyl-CoA (R02990, EC 2.8.3.6). Catalysed by 3-oxoadipate CoA-transferase, alpha subunit: CDG60_14360; 3-oxoadipate CoA-transferase, beta subunit: CDG60_14365.
  3-Hydroxyanthranilate <=> Cinnavalininate. 2 3-Hydroxyanthranilate + 4 Oxygen <=> Cinnavalininate + 2 Superoxide + 2 Hydrogen peroxide + 2 H+ (R02670, EC 1.11.1.21, 1.11.1.6). Catalysed by catalase: CDG60_17615; catalase-peroxidase: katG.
  Nicotinate D-ribonucleotide <=> Nicotinate. Nicotinate D-ribonucleotide + Diphosphate + ADP + Orthophosphate <=> Nicotinate + 5-Phospho-alpha-D-ribose 1-diphosphate + ATP + H2O + H+ (R01724, EC 6.3.4.21). Catalysed by nicotinate phosphoribosyltransferase: pncB (CDG60_17605).
  Nicotinate <=> Nicotinamide. Nicotinamide + H2O <=> Nicotinate + Ammonia (R01268, EC 3.5.1.19). Catalysed by nicotinamidase/pyrazinamidase: CDG60_17660.
  Nicotinate D-ribonucleotide <=> Deamino-NAD+. Deamino-NAD+ + H2O <=> AMP + Nicotinate D-ribonucleotide (R03004, EC 3.6.1.22, 3.6.1.9). Catalysed by NAD+ diphosphatase: CDG60_06035; nucleoside triphosphate diphosphatase: CDG60_15120.
  Nicotinate D-ribonucleotide <=> Nicotinate D-ribonucleoside. Nicotinate D-ribonucleotide + H2O <=> Nicotinate D-ribonucleoside + Orthophosphate (R03346, EC 3.1.3.5). Catalysed by 5'/3'-nucleotidase: surE; 5'-nucleotidase / UDP-sugar diphosphatase: CDG60_00840.
  NAD+ <=> NADP+. ATP + NAD+ <=> ADP + NADP+ (R00104, EC 2.7.1.23). Catalysed by NAD+ kinase: CDG60_11940.
  NAD+ <=> NADP+. NADPH + NAD+ <=> NADP+ + NADH (R00112, EC 1.6.1.1). Catalysed by NAD(P) transhydrogenase: CDG60_12540.
  NAD+ <=> Nicotinamide. NAD+ + Histone N6-acetyl-L-lysine + H2O <=> Nicotinamide + Histone-L-lysine + O-Acetyl-ADP-ribose + H+ (R10633, EC 2.3.1.286). Catalysed by NAD-dependent protein deacetylase/lipoamidase: CDG60_08050.
  NAD+ <=> Nicotinamide. NAD+ + Protein N6-acetyl-L-lysine + H2O <=> Nicotinamide + Protein lysine + O-Acetyl-ADP-ribose + H+ (R10634, EC 2.3.1.286). Catalysed by NAD-dependent protein deacetylase/lipoamidase: CDG60_08050.
  NAD+ <=> NADP+. NADPH + NAD+ + H+ <=> NADP+ + NADH + H+ (R13176, EC 7.1.1.1). Catalysed by proton-translocating NAD(P)+ transhydrogenase subunit alpha: CDG60_03620, CDG60_03625; proton-translocating NAD(P)+ transhydrogenase subunit beta: CDG60_03630.
  dGDP <=> dGMP. ATP + dGMP <=> ADP + dGDP (R02090, EC 2.7.4.8). Catalysed by guanylate kinase: CDG60_16545.
  dCDP <=> dCMP. ATP + dCMP <=> ADP + dCDP (R01665, EC 2.7.4.25). Catalysed by CMP/dCMP kinase: CDG60_10295.
  L-Alanine <=> D-Alanine (R00401, EC 5.1.1.1). Catalysed by alanine racemase: alr (CDG60_04490), alr (CDG60_11135).
  4-Guanidinobutanamide <=> 4-Guanidinobutanoate. 4-Guanidinobutanamide + H2O <=> 4-Guanidinobutanoate + Ammonia (R03180, EC 3.5.1.4). Catalysed by amidase: CDG60_08865.
  Indole <=> L-Tryptophan. L-Serine + Indole <=> L-Tryptophan + H2O (R00674, EC 4.2.1.20). Catalysed by tryptophan synthase alpha chain: CDG60_04025; tryptophan synthase beta chain: trpB.
  3-Dehydroshikimate <=> Shikimate. Shikimate + PQQ <=> 3-Dehydroshikimate + PQQH2 (R02415, EC 1.1.5.8). Catalysed by quinate dehydrogenase (quinone): CDG60_12015.
  Pyridoxal phosphate <=> Pyridoxamine phosphate. Pyridoxamine phosphate + H2O + Oxygen <=> Pyridoxal phosphate + Ammonia + Hydrogen peroxide (R00277, EC 1.4.3.5). Catalysed by pyridoxamine 5'-phosphate oxidase: pdxH.
  D-Glucono-1,5-lactone <=> D-Glucose. D-Glucose + Ubiquinone <=> D-Glucono-1,5-lactone + Ubiquinol (R06620, EC 1.1.5.2). Catalysed by quinoprotein glucose dehydrogenase: CDG60_04320.
  O-Phospho-L-serine <=> L-Cysteine. O-Phospho-L-serine + Hydrogen sulfide <=> L-Cysteine + Orthophosphate (R07274, EC 2.5.1.47). Catalysed by cysteine synthase: cysK.
  Thiamine <=> 5-(2-Hydroxyethyl)-4-methylthiazole + 4-Amino-5-hydroxymethyl-2-methylpyrimidine. Thiamine + H2O <=> 4-Amino-5-hydroxymethyl-2-methylpyrimidine + 5-(2-Hydroxyethyl)-4-methylthiazole + H+ (R02133, EC 3.5.99.2). Catalysed by thiaminase (transcriptional activator TenA): tenA (CDG60_17130).
  4-Amino-5-aminomethyl-2-methylpyrimidine <=> 4-Amino-5-hydroxymethyl-2-methylpyrimidine. 4-Amino-5-aminomethyl-2-methylpyrimidine + H2O <=> 4-Amino-5-hydroxymethyl-2-methylpyrimidine + Ammonia (R09993, EC 3.5.99.2). Catalysed by thiaminase (transcriptional activator TenA): tenA.
  Thymine <=> Thymidine. Thymidine + Orthophosphate <=> Thymine + 2-Deoxy-D-ribose 1-phosphate (R01570, EC 2.4.2.2). Catalysed by purine/pyrimidine-nucleoside phosphorylase: CDG60_02470, CDG60_07980.
  dTTP <=> dTMP. dTTP + H2O <=> dTMP + Diphosphate (R11323, EC 3.6.1.9, 3.6.1.-). Catalysed by nucleoside triphosphate diphosphatase: CDG60_15120; nucleoside triphosphate pyrophosphatase: CDG60_14010.
  Thymidine <=> dTMP. dTMP + H2O <=> Thymidine + Orthophosphate (R01569, EC 3.1.3.5). Catalysed by 5'/3'-nucleotidase: surE; 5'-nucleotidase / UDP-sugar diphosphatase: CDG60_00840.
  Toluene <=> o-Cresol. Toluene + Oxygen + NADH + H+ <=> o-Cresol + NAD+ + H2O (R03560, EC 1.14.13.243). Catalysed by phenol/toluene 2-monooxygenase (NADH) P3/A3: CDG60_14310; phenol/toluene 2-monooxygenase (NADH) P1/A1: CDG60_14300; phenol/toluene 2-monooxygenase (NADH) P2/A2: CDG60_14305; phenol/toluene 2-monooxygenase (NADH) P4/A4: CDG60_14315; phenol/toluene 2-monooxygenase (NADH) P5/A5: CDG60_14320; phenol/toluene 2-monooxygenase (NADH) P0/A0: CDG60_14295.
  o-Cresol <=> 2,3-Dihydroxytoluene. o-Cresol + Oxygen + NADH + H+ <=> 2,3-Dihydroxytoluene + NAD+ + H2O (R03608, EC 1.14.13.243). Catalysed by phenol/toluene 2-monooxygenase (NADH) P3/A3: CDG60_14310; phenol/toluene 2-monooxygenase (NADH) P1/A1: CDG60_14300; phenol/toluene 2-monooxygenase (NADH) P2/A2: CDG60_14305; phenol/toluene 2-monooxygenase (NADH) P4/A4: CDG60_14315; phenol/toluene 2-monooxygenase (NADH) P5/A5: CDG60_14320; phenol/toluene 2-monooxygenase (NADH) P0/A0: CDG60_14295.
  7,8-Diaminononanoate <=> 8-Amino-7-(carboxyamino)nonanoate. 7,8-Diaminononanoate + CO2 <=> 8-Amino-7-(carboxyamino)nonanoate (R12933, EC 6.3.3.3). Catalysed by dethiobiotin synthetase: bioD.
  3-Hydroxypimeloyl-CoA <=> 3-Oxopimeloyl-CoA. 3-Hydroxypimeloyl-CoA + NAD+ <=> 3-Oxopimeloyl-CoA + NADH + H+ (R05305, EC 1.1.1.35). Catalysed by 3-hydroxyacyl-CoA dehydrogenase / enoyl-CoA hydratase / 3-hydroxybutyryl-CoA epimerase: CDG60_04295; 3-hydroxyacyl-CoA dehydrogenase / enoyl-CoA hydratase / 3-hydroxybutyryl-CoA epimerase / enoyl-CoA isomerase: fadB.
  3-Oxopimeloyl-CoA <=> Glutaryl-CoA. 3-Oxopimeloyl-CoA + CoA <=> Glutaryl-CoA + Acetyl-CoA (R05586, EC 2.3.1.16). Catalysed by acetyl-CoA acyltransferase: fadA, fadI.
  Biotin <=> Biotinyl-5'-AMP. ATP + Biotin <=> Diphosphate + Biotinyl-5'-AMP (R01074, EC 6.3.4.15). Catalysed by BirA family transcriptional regulator, biotin operon repressor / biotin---[acetyl-CoA-carboxylase] ligase: CDG60_04850.
  Biotinyl-5'-AMP <=> Holo-[carboxylase]. Biotinyl-5'-AMP + Apo-[carboxylase] <=> AMP + Holo-[carboxylase] (R05145, EC 6.3.4.15). Catalysed by BirA family transcriptional regulator, biotin operon repressor / biotin---[acetyl-CoA-carboxylase] ligase: CDG60_04850.
  HCO3- <=> CO2. HCO3- + H+ <=> CO2 + H2O (R10092, EC 4.2.1.1). Catalysed by carbonic anhydrase: CDG60_07515, CDG60_13250.
  Tetrahydrobiopterin <=> 7,8-Dihydrobiopterin. Tetrahydrobiopterin + NADP+ <=> 7,8-Dihydrobiopterin + NADPH + H+ (R11765, EC 1.5.1.3). Catalysed by dihydrofolate reductase: CDG60_15715.
  O-Acetyl-L-serine <=> S-Sulfo-L-cysteine. O-Acetyl-L-serine + Thiosulfate <=> S-Sulfo-L-cysteine + Acetate (R03132, EC 2.5.1.144). Catalysed by S-sulfo-L-cysteine synthase (O-acetyl-L-serine-dependent): cysM (CDG60_03685).
  L-2,4-Diaminobutanoate <=> 1,3-Diaminopropane. L-2,4-Diaminobutanoate <=> 1,3-Diaminopropane + CO2 (R07650, EC 4.1.1.86). Catalysed by L-2,4-diaminobutyrate decarboxylase: CDG60_07090.
  Sphinganine <=> Dihydroceramide. Dihydroceramide + H2O <=> Fatty acid + Sphinganine (R06518, EC 3.5.1.23). Catalysed by neutral ceramidase: CDG60_15065.
  Phytosphingosine <=> Phytoceramide. Phytoceramide + H2O <=> Fatty acid + Phytosphingosine (R06528, EC 3.5.1.23). Catalysed by neutral ceramidase: CDG60_15065.
  Galactosylceramide <=> Sulfatide. Sulfatide + H2O <=> Galactosylceramide + Sulfate (R04856, EC 3.1.6.1). Catalysed by arylsulfatase: CDG60_13285.
  Reduced FMN <=> FMN. Reduced FMN + NADP+ <=> FMN + NADPH + H+ (R05706, EC 1.5.1.38). Catalysed by FMN reductase: CDG60_09175, msuE.
  S-(Hydroxymethyl)glutathione <=> S-Formylglutathione. S-(Hydroxymethyl)glutathione + NAD+ <=> S-Formylglutathione + NADH + H+ (R06983, EC 1.1.1.284). Catalysed by S-(hydroxymethyl)glutathione dehydrogenase / alcohol dehydrogenase: CDG60_09345.
  S-Formylglutathione <=> Formate. S-Formylglutathione + H2O <=> Formate + Glutathione (R00527, EC 3.1.2.12). Catalysed by S-formylglutathione hydrolase: fghA (CDG60_04405).
  Trimethylamine <=> Trimethylamine N-oxide. Trimethylamine + NADPH + H+ + Oxygen <=> Trimethylamine N-oxide + NADP+ + H2O (R05623, EC 1.14.13.148). Catalysed by trimethylamine monooxygenase: CDG60_10635.
  Propanoate <=> Propanoyl-CoA. ATP + Propanoate + CoA <=> AMP + Diphosphate + Propanoyl-CoA (R00925, EC 6.2.1.1). Catalysed by acetyl-CoA synthetase: CDG60_07410, acs.
  Propanoate <=> Propanoyl phosphate. ATP + Propanoate <=> ADP + Propanoyl phosphate (R01353, EC 2.7.2.1). Catalysed by acetate kinase: CDG60_15550.
